Drug metabolism - cytochrome P450 in Gardnerella vaginalis
Subsystem of 2702.445 (emmamglass/bacterialvaginosis_interactions), a genome-scale metabolic model of Gardnerella vaginalis. It holds 4 reactions and 2 genes.
The model file names no subsystems; reactions are grouped by the subsystem or pathway that their identifiers have in BiGG, VMH, KEGG or MetaCyc, so a group may be only a fragment of its pathway.
Identifiers like abs:AZOBR_p1130155 are KEGG genes, often of other species, which seem to stand in for this genome's matching genes.

1. 4-Glutathionyl Cyclophosphamide Hydrolase (rxn11808_c), EC 2.5.1.18
   Aldophosphamide + GSH ⇌ 4-Glutathionyl cyclophosphamide + H2O  (cytosol)
   Genes: abs:AZOBR_p1130155

2. 2-phenyl-1,3-propanediol monocarbamate:NAD+ oxidoreductase (rxn11834_c), EC 1.1.1.1
   2-Phenyl-1,3-propanediol monocarbamate + NAD ⇌ 3-Carbamoyl-2-phenylpropionaldehyde + NADH + H+  (cytosol)
   Genes: gvg:HMPREF0421_20841

3. 4-hydroxy-5-phenyltetrahydro-1,3-oxazin-2-one:NAD+ oxidoreductase (rxn11838_c), EC 1.1.1.1
   4-Hydroxy-5-phenyltetrahydro-1,3-oxazin-2-one + NAD → 5-Phenyl-1,3-oxazinane-2,4-dione + NADH + H+  (cytosol)
   Genes: gvg:HMPREF0421_20841

4. alcophosphamide:NAD+ oxidoreductase (rxn11809_c), EC 1.1.1.1
   NADH + H+ + Aldophosphamide ⇌ Alcophosphamide + NAD  (cytosol)
   Genes: gvg:HMPREF0421_20841